The Consensus Genome-Scale Metabolic Model of Yeast (hongzhonglu/digital_cell_course): Steroid biosynthesis
Organism: Saccharomyces cerevisiae S288C
21 reactions and 15 genes.

1. acyl-CoA:sterol acyltransferase (oleoyl-CoA:ergosterol), ER membrane (r_0127), EC 2.3.1.26
   oleoyl-CoA + ergosterol -> coenzyme A + ergosteryl oleate  (endoplasmic reticulum membrane)
   Genes: ARE1 or ARE2
   Evidence: PMID 10672016
   MetaNetX MNXR119161
   Note: rxnDirection curated (PR #227)

2. C-8 sterol isomerase (r_0243), EC 5.-.-.-
   fecosterol -> episterol  (cytoplasm)
   Genes: ERG2
   KEGG R07497; MetaNetX MNXR96432

3. C-5 sterol desaturase (r_0242), EC 1.14.19.20
   episterol + H+ + NADPH + oxygen -> ergosta-5,7,24(28)-trien-3beta-ol + 2 H2O + NADP(+)  (cytoplasm)
   Genes: ERG3
   MetaNetX MNXR126641

4. C-3 sterol dehydrogenase (r_0234), EC 1.1.1.170
   NADP(+) + zymosterol intermediate 1c -> carbon dioxide + NADPH + zymosterol intermediate 2  (cytoplasm)
   Genes: ERG26
   Evidence: PMID 22194828
   Note: model.S(601,210) curated (PR #222)

5. C-3 sterol keto reductase (zymosterol) (r_0237), EC 1.1.1.270
   H+ + NADPH + zymosterol intermediate 2 -> NADP(+) + zymosterol  (cytoplasm)
   Genes: ERG27
   MetaNetX MNXR123719

6. cholestenol delta-isomerase, lumped reaction (r_1682)
   oxygen + S-adenosyl-L-methionine + zymosterol -> ergosta-5,7,22,24(28)-tetraen-3beta-ol + H+ + 2 H2O + S-adenosyl-L-homocysteine  (cytoplasm)
   MetaNetX MNXR96688

7. C-s24 sterol reductase (r_0244), EC 1.3.1.71
   ergosta-5,7,22,24(28)-tetraen-3beta-ol + H+ + NADPH -> ergosterol + NADP(+)  (endoplasmic reticulum)
   Genes: ERG4
   KEGG R05641; MetaNetX MNXR96407

8. lanosterol synthase (r_0698), EC 5.4.99.7
   (S)-2,3-epoxysqualene -> lanosterol  (cytoplasm)
   Genes: ERG7
   KEGG R03199; MetaNetX MNXR101117

9. cytochrome P450 lanosterol 14-alpha-demethylase (NADP) (r_0317), EC 1.14.13.70, 1.6.2.4
   2 H+ + lanosterol + 3 NADPH + 3 oxygen -> 4,4-dimethyl-5alpha-cholesta-8,14,24-trien-3beta-ol + formate + 4 H2O + 3 NADP(+)  (cytoplasm)
   Genes: ERG11 and NCP1
   Evidence: PMID 10622712
   KEGG R05640; MetaNetX MNXR109729

10. C-14 sterol reductase (r_0231), EC 1.3.1.70
   4,4-dimethyl-5alpha-cholesta-8,14,24-trien-3beta-ol + H+ + NADPH -> 14-demethyllanosterol + NADP(+)  (cytoplasm)
   Genes: ERG24
   KEGG R05639; MetaNetX MNXR109728

11. C-4 sterol methyl oxidase (4,4-dimethylzymosterol) (r_0241), EC 1.14.13.72
   14-demethyllanosterol [cytoplasm] + 5 H+ [cytoplasm] + 3 oxygen [cytoplasm] + 6 Ferrocytochrome b5 [endoplasmic reticulum membrane] -> 4beta-methylzymosterol-4alpha-carboxylic acid [cytoplasm] + 4 H2O [cytoplasm] + 6 Ferricytochrome b5 [endoplasmic reticulum membrane]
   Genes: ERG25
   KEGG R07509; MetaNetX MNXR111130
   Note: model.S(601,217) curated (PR #222)

12. C-3 sterol dehydrogenase (4-methylzymosterol) (r_0235), EC 1.1.1.170
   4beta-methylzymosterol-4alpha-carboxylic acid + NAD -> 3-dehydro-4-methylzymosterol + carbon dioxide + NADH  (cytoplasm)
   Genes: ERG26
   MetaNetX MNXR128630
   Note: model.S(601,211) curated (PR #222)

13. C-3 sterol keto reductase (4-methylzymosterol) (r_0236), EC 1.1.1.270
   3-dehydro-4-methylzymosterol + H+ + NADPH -> 4alpha-methylzymosterol + NADP(+)  (cytoplasm)
   Genes: ERG27
   KEGG R07495; MetaNetX MNXR111123

14. C-4 methyl sterol oxidase (r_0238), EC 1.14.13.72
   4alpha-methylzymosterol + H+ + NADPH + oxygen -> H2O + NADP(+) + zymosterol intermediate 1a  (cytoplasm)
   Genes: ERG25
   MetaNetX MNXR128521

15. C-4 methyl sterol oxidase (r_0239), EC 1.14.13.72
   H+ + NADPH + oxygen + zymosterol intermediate 1a -> 2 H2O + NADP(+) + zymosterol intermediate 1b  (cytoplasm)
   Genes: ERG25
   MetaNetX MNXR128522

16. C-4 methyl sterol oxidase (r_0240), EC 1.14.13.72
   NADPH + oxygen + zymosterol intermediate 1b -> H2O + NADP(+) + zymosterol intermediate 1c  (cytoplasm)
   Genes: ERG25
   Evidence: PMID 22194828
   Note: model.S(601,216) curated (PR #222)

17. squalene epoxidase (NAD) (r_1010), EC 1.14.14.17
   H+ + NADH + oxygen + squalene -> (S)-2,3-epoxysqualene + H2O + NAD  (endoplasmic reticulum)
   Genes: ERG1
   Evidence: PMID 10622712
   MetaNetX MNXR104528

18. squalene epoxidase (NADP) (r_1011), EC 1.14.14.17
   H+ + NADPH + oxygen + squalene -> (S)-2,3-epoxysqualene + H2O + NADP(+)  (endoplasmic reticulum)
   Genes: ERG1
   Evidence: PMID 10622712
   KEGG R02874; MetaNetX MNXR104447

19. squalene synthase (r_1012), EC 2.5.1.21
   2 farnesyl diphosphate + H+ + NADPH -> 2 diphosphate + NADP(+) + squalene  (cytoplasm)
   Genes: ERG9
   KEGG R06223; MetaNetX MNXR104529

20. zymosteryl ester hydrolase (16:1), cell envelope (r_3262), EC 3.1.1.13
   H2O + zymosteryl palmitoleate -> H+ + zymosterol + palmitoleate  (cell envelope)
   Genes: YEH2
   Evidence: PMID 15632184

21. zymosteryl ester hydrolase (18:1), cell envelope (r_3263), EC 3.1.1.13
   H2O + zymosteryl oleate -> H+ + zymosterol + oleate  (cell envelope)
   Genes: YEH2
   Evidence: PMID 15632184

Genes: ARE1, ARE2, ERG24, ERG26, ERG27, ERG25, ERG3, ERG2, ERG4, ERG11, NCP1, ERG7, ERG1, ERG9, YEH2